ML_bin_26_pep (JianfengLiu1/Biohydrogen_GEMs_iMeta): Reactions with no subsystem
Organism: an organism or community that the file does not name
164 reactions and 5 genes.

1. Aldose 1 epimerase
   D-Galactose <=> Alpha D galactose  (cytosol)

2. Galactokinase
   Alpha D galactose + ATP => ADP + Alpha-D-Galactose 1-phosphate + H+  (cytosol)
   Genes: ML_bin_26_GM001708

3. Glutamine synthetase
   ATP + L-Glutamate + Ammonia => ADP + L-Glutamine + Phosphate  (cytosol)
   Genes: ML_bin_26_GM002173

4. Biomass reaction
   0.000223 10-Formyltetrahydrofolate + 0.513689 L-Alanine + 0.000223 S-Adenosyl-L-methionine + 0.295792 L-Arginine + 0.241055 L-Asparagine + 0.241055 L-Aspartate + 54.1248 ATP + 0.005205 Calcium + 0.005205 Chloride + 0.000576 CoA + 0.0001 Co2+ + 0.133508 CTP + 0.000709 Copper + 0.09158 L-Cysteine + 0.026166 DATP + 0.027017 DCTP + 0.027017 DGTP + 0.026166 DTTP + 0.000223 FAD + 0.006715 Fe2+ + 0.007808 Iron (Fe3+) + 0.26316 L-Glutamine + 0.26316 L-Glutamate + 0.612638 Glycine + 0.215096 GTP + 48.6015 H2O + 0.094738 L-Histidine + 0.290529 L-Isoleucine + 0.195193 Potassium + 0.450531 L-Leucine + 0.343161 L-Lysine + 0.153686 L-Methionine + 0.008675 Magnesium + 0.000223 5,10-Methylenetetrahydrofolate + 0.000691 Manganese + 0.0001 Menaquinol 8 + 0.001831 NAD+ + 0.000447 NADP+ + 0.185265 L-Phenylalanine + 0.221055 L-Proline + 0.000223 Pyridoxal 5'-phosphate + 0.000223 Riboflavin C17H20N4O6 + 0.215792 L-Serine + 0.004338 Sulfate + 0.000223 5,6,7,8-Tetrahydrofolate + 0.000223 Thiamine diphosphate + 0.253687 L-Threonine + 0.056843 L-Tryptophan + 0.137896 L-Tyrosine + 0.1 Undecaprenyl-diphospho-N-acetylmuramoyl-(N-acetylglucosamine)-L-ala-D-glu-meso-2,6-diaminopimeloyl-D-ala-D-ala + 0.144104 UTP + 0.423162 L-Valine + 0.000341 Zinc => 53.95 ADP + 53.95 H+ + 53.9457 Phosphate + 0.773903 Diphosphate  (cytosol)

5. Ferredoxin-Nitrite Reductase
   6 Reduced ferredoxin + 7 H+ + Nitrite => 6 Oxidized ferredoxin + 2 H2O + Ammonia  (cytosol)

6. NADH oxidase, EC 1.6.3.1, 1.6.3.3
   H+ + NADH + O2 => Hydrogen peroxide + NAD+  (cytosol)
   Genes: ML_bin_26_GM002288 or (ML_bin_26_GM000128 and ML_bin_26_GM000129)

7. Naphthoate synthase a
   H+ + O-Succinylbenzoyl-CoA => 1,4-Dihydroxy-2-naphthoyl-CoA + H2O  (cytosol)

8. Naphthoate synthase b
   1,4-Dihydroxy-2-naphthoyl-CoA + H2O => CoA + 1,4-Dihydroxy-2-naphthoate + H+  (cytosol)

9. Meso-2,6-Diaminoheptanedioate exchange
   Meso-2,6-Diaminoheptanedioate <=>  (extracellular space)

10. 2 methylpropanoic acid exchange
   2 methylpropanoic acid <=>  (extracellular space)

11. 4-Aminobutanoate exchange
   4-Aminobutanoate <=>  (extracellular space)

12. 6 Phospho D gluconate exchange
   6-Phospho-D-gluconate <=>  (extracellular space)

13. Alpha L Arabinan exchange
   Alpha L Arabinan <=>  (extracellular space)

14. R  3 hydroxyhexanoic acid exchange
   3 hydroxyhexanoic acid <=>  (extracellular space)

15. Acetaldehyde exchange
   Acetaldehyde <=>  (extracellular space)

16. Exchange of N-Acetyl-L-Glutamate
   N-Acetyl-L-glutamate <=>  (extracellular space)

17. N-Acetylneuraminate exchange
   N-Acetylneuraminate <=>  (extracellular space)

18. EX actn R LPAREN e RPAREN
   R Acetoin <=>  (extracellular space)

19. Ala L asp L exchange
   Ala L asp L <=>  (extracellular space)

20. Ala L glu L exchange
   Ala L glu L <=>  (extracellular space)

21. EX_ala_L_thr__L_e
   Ala-L-Thr-L <=>  (extracellular space)

22. D-Alanine exchange
   D-Alanine <=>  (extracellular space)

23. L-Alanine exchange
   L-Alanine <=>  (extracellular space)

24. Ala-gln exchange
   Ala-Gln <=>  (extracellular space)

25. Ala-His exchange
   Ala-His <=>  (extracellular space)

26. Ala-leu exchange
   Ala-Leu <=>  (extracellular space)

27. L-alanylglycine exchange
   L-alanylglycine <=>  (extracellular space)

28. N-Acetyl-D-glucosamine(anhydrous)N-Acetylmuramic acid exchange
   N-Acetyl-D-glucosamine(anhydrous)N-Acetylmuramic acid <=>  (extracellular space)

29. L-Arabinose exchange
   L-Arabinose <=>  (extracellular space)

30. L-Arginine exchange
   L-Arginine <=>  (extracellular space)

31. L-Asparagine exchange
   L-Asparagine <=>  (extracellular space)

32. L-Aspartate exchange
   L-Aspartate <=>  (extracellular space)

33. Benzoate exchange
   Benzoate <=>  (extracellular space)

34. Calcium exchange, EC 3.6.3.8
   Calcium <=>  (extracellular space)

35. Cellobiose exchange
   Cellobiose <=>  (extracellular space)

36. Cys-Gly exchange
   Cys Gly <=>  (extracellular space)

37. EX ch4s LPAREN e RPAREN
   Methanethiol <=>  (extracellular space)

38. Citrate exchange
   Citrate <=>  (extracellular space)

39. Chloride exchange
   Chloride <=>  (extracellular space)

40. Carboxymycobactin T  R8 carbon  final carbon is carboxyl group  exchange
   Carboxymycobactin T (R=8 carbon, final carbon is carboxyl group) <=>  (extracellular space)

41. CO2 exchange
   CO2 <=>  (extracellular space)

42. EX co LPAREN e RPAREN
   Carbon monoxide <=>  (extracellular space)

43. Co2+ exchange
   Co2+ <=>  (extracellular space)

44. Cu2+ exchange
   Copper <=>  (extracellular space)

45. L-Cysteine exchange
   L-Cysteine <=>  (extracellular space)

46. Decanoate (n-C10:0) exchange
   Decanoate (n-C10:0) <=>  (extracellular space)

47. Dextrin exchange
   Dextrin <=>  (extracellular space)

48. Diacetyl exchange
   Diacetyl <=>  (extracellular space)

49. Deoxy D Ribose exchange
   Deoxyribose <=>  (extracellular space)

50. Ethanolamine exchange
   Ethanolamine <=>  (extracellular space)

51. Exchange of Flavin adenine dinucleotide oxidized
   FAD <=>  (extracellular space)

52. Iron III  chelated carboxymycobactin T  R8 carbon  final carbon is carboxyl group  exchange
   Iron(III) chelated carboxymycobactin T (R=8 carbon, final carbon is carboxyl group) <=>  (extracellular space)

53. Fe2+ exchange
   Fe2+ <=>  (extracellular space)

54. Fe3+ exchange
   Iron (Fe3+) <=>  (extracellular space)

55. Ferrypyoverdine  P putida KT2440 specific  exchange
   Ferrypyoverdine P putida KT2440 specific <=>  (extracellular space)

56. EX fol LPAREN e RPAREN
   Folate <=>  (extracellular space)

57. Sn-Glycero-3-phosphoethanolamine exchange
   Sn-Glycero-3-phosphoethanolamine <=>  (extracellular space)

58. Beta D-Galactose exchange
   Beta D-Galactose <=>  (extracellular space)

59. D-Galactose exchange
   D-Galactose <=>  (extracellular space)

60. Galactomannan(n=4 repeat units mannose, beta-1,4 man) exchange
   Galactomannan(n=4 repeat units mannose, alpha-1,4 man) <=>  (extracellular space)

61. Galactomannan(n=6 repeat units mannose, beta-1,4 man) exchange
   Galactomannan(n=6 repeat units mannose, alpha-1,4 man) <=>  (extracellular space)

62. D-Galacturonate exchange
   D-Galacturonate <=>  (extracellular space)

63. D-Glucose exchange
   D-Glucose <=>  (extracellular space)

64. EX_glc__aD_e
   Alpha D-glucose <=>  (extracellular space)

65. Glucomannan (n=4 repeat units, glc beta-1,4 man) exchange
   Glucomannan (n=4 repeat units, glc beta-1,4 man) <=>  (extracellular space)

66. Glucomannan (n=6 repeat units, glc beta-1,4 man) exchange
   Glucomannan (n=6 repeat units, glc beta-1,4 man) <=>  (extracellular space)

67. L-Glutamine exchange
   L-Glutamine <=>  (extracellular space)

68. L-Glutamate exchange
   L-Glutamate <=>  (extracellular space)

69. Beta-1,3/1,4-glucan (Barley, n=4, Glc beta1->3,4 Glc) exchange
   Beta-1,3/1,4-glucan (Barley, n=4, Glc beta1->3,4 Glc) <=>  (extracellular space)

70. Beta-1,3/1,4-glucan (Barley, n=6, Glc beta1->3,4 Glc) exchange
   Beta-1,3/1,4-glucan (Barley, n=6, Glc beta1->3,4 Glc) <=>  (extracellular space)

71. Gly asn L exchange
   Gly asn L <=>  (extracellular space)

72. Gly asp L exchange
   Gly asp L <=>  (extracellular space)

73. Gly-cys exchange
   Gly-Cys <=>  (extracellular space)

74. Glycine exchange
   Glycine <=>  (extracellular space)

75. Gly glu L exchange
   Gly glu L <=>  (extracellular space)

76. EX_gly_leu_e
   Gly-Leu <=>  (extracellular space)

77. Gly-met exchange
   Gly-Met <=>  (extracellular space)

78. Gly-Phe exchange
   Gly-Phe <=>  (extracellular space)

79. Gly pro L exchange
   Gly pro L C7H12N2O3 <=>  (extracellular space)

80. Gly-tyr exchange
   Gly-Tyr <=>  (extracellular space)

81. D-Glyceraldehyde exchange
   D-Glyceraldehyde <=>  (extracellular space)

82. Glycerol 3-phosphate exchange
   Glycerol 3-phosphate <=>  (extracellular space)

83. Glycerol exchange
   Glycerol <=>  (extracellular space)

84. EX_glyglygln_e
   Glycine-glycine-glutamine tripeptide <=>  (extracellular space)

85. Reduced glutathione exchange
   Reduced glutathione <=>  (extracellular space)

86. Guanine exchange
   Guanine <=>  (extracellular space)

87. H2 exchange
   Hydrogen <=>  (extracellular space)

88. Hydrogen peroxide exchange
   Hydrogen peroxide <=>  (extracellular space)

89. H2O exchange
   H2O <=>  (extracellular space)

90. Hydrogen sulfide exchange
   Hydrogen sulfide <=>  (extracellular space)

91. H+ exchange
   H+ <=>  (extracellular space)

92. L-Histidine exchange
   L-Histidine <=>  (extracellular space)

93. L-Homoserine exchange
   L-Homoserine <=>  (extracellular space)

94. Hexanoate (n-C6:0) exchange
   Hexanoate (n-C6:0) <=>  (extracellular space)

95. L-Isoleucine exchange
   L-Isoleucine <=>  (extracellular space)

96. EX_istfrnA_e
   Iron bound extracellular staphyloferrin A <=>  (extracellular space)

97. EX_istfrnB_e
   Iron bound extracellular staphyloferrin B <=>  (extracellular space)

98. K+ exchange
   Potassium <=>  (extracellular space)

99. Lactose exchange
   Lactose <=>  (extracellular space)

100. L-Leucine exchange
   L-Leucine <=>  (extracellular space)

101. Laminaribiose exchange
   Laminaribiose <=>  (extracellular space)

102. L-Lysine exchange
   L-Lysine <=>  (extracellular space)

103. EX_lysglugly_e
   Lysine-glutamine-glycine tripeptide <=>  (extracellular space)

104. L-Malate exchange
   L-Malate <=>  (extracellular space)

105. Maltose exchange
   Maltose <=>  (extracellular space)

106. EX malthp LPAREN e RPAREN
   Maltoheptaose <=>  (extracellular space)

107. Maltohexaose exchange
   Maltohexaose <=>  (extracellular space)

108. Maltotriose exchange
   Maltotriose <=>  (extracellular space)

109. D-Mannose exchange
   D-Mannose <=>  (extracellular space)

110. Melibiose exchange
   Melibiose <=>  (extracellular space)

111. Met L ala L exchange
   Met L ala L C8H16N2O3S <=>  (extracellular space)

112. D-Methionine exchange
   D-Methionine <=>  (extracellular space)

113. L-Methionine exchange
   L-Methionine <=>  (extracellular space)

114. L Methionine S oxide exchange
   L Methionine S oxide <=>  (extracellular space)

115. Mg exchange
   Magnesium <=>  (extracellular space)

116. Mn2+ exchange
   Manganese <=>  (extracellular space)

117. Methanesulfonate exchange
   Methanesulfonate <=>  (extracellular space)

118. Nicotinamide exchange
   Nicotinamide <=>  (extracellular space)

119. Ammonia exchange
   Ammonium <=>  (extracellular space)

120. Nitrate exchange
   Nitrate <=>  (extracellular space)

121. O2 exchange
   O2 <=>  (extracellular space)

122. Octadecenoate (n-C18:1) exchange
   Octadecenoate (n-C18:1) <=>  (extracellular space)

123. Octanoate (n-C8:0) exchange
   Octanoate (n-C8:0) <=>  (extracellular space)

124. Ornithine exchange
   Ornithine <=>  (extracellular space)

125. L-Phenylalanine exchange
   L-Phenylalanine <=>  (extracellular space)

126. Phosphate exchange
   Phosphate <=>  (extracellular space)

127. Propionate exchange
   Propionate (n-C3:0) <=>  (extracellular space)

128. Propanoyl phosphate exchange
   Propanoyl phosphate <=>  (extracellular space)

129. Diphosphate exchange
   Diphosphate <=>  (extracellular space)

130. L-Proline exchange
   L-Proline <=>  (extracellular space)

131. EX_prohisglu_e
   Proline-histidine-glutamine tripeptide <=>  (extracellular space)

132. Putrescine exchange
   Putrescine <=>  (extracellular space)

133. Pyoverdine  P putida specific  exchange
   Pyoverdine P putida specific <=>  (extracellular space)

134. D-Ribose exchange
   D-Ribose <=>  (extracellular space)

135. Riboflavin exchange
   Riboflavin C17H20N4O6 <=>  (extracellular space)

136. EX s LPAREN e RPAREN
   Sulfur <=>  (extracellular space)

137. L-Serine exchange
   L-Serine <=>  (extracellular space)

138. EX_serglugly_e
   Serine-glutamine-glycine tripeptide <=>  (extracellular space)

139. Sulfate exchange
   Sulfate <=>  (extracellular space)

140. Spermidine exchange
   Spermidine <=>  (extracellular space)

141. EX_stfrnA_e
   Staphyloferrin A <=>  (extracellular space)

142. EX_stfrnB_e
   Staphyloferrin B <=>  (extracellular space)

143. Succinate exchange
   Succinate <=>  (extracellular space)

144. Sucrose exchange
   Sucrose <=>  (extracellular space)

145. EX_tagur_e
   D-Tagaturonate <=>  (extracellular space)

146. Taurine exchange
   Taurine <=>  (extracellular space)

147. Thiamin exchange
   Thiamin <=>  (extracellular space)

148. L-Threonine exchange
   L-Threonine <=>  (extracellular space)

149. Thymine exchange
   Thymine <=>  (extracellular space)

150. Trehalose exchange
   Trehalose <=>  (extracellular space)

151. L-Tryptophan exchange
   L-Tryptophan <=>  (extracellular space)

152. L-Tyrosine exchange
   L-Tyrosine <=>  (extracellular space)

153. Undecaprenyl diphosphate exchange
   Undecaprenyl diphosphate <=>  (extracellular space)

154. Undecaprenyl phosphate exchange
   Undecaprenyl phosphate <=>  (extracellular space)

155. Uracil exchange
   Uracil <=>  (extracellular space)

156. Urea exchange
   Urea <=>  (extracellular space)

157. L-Valine exchange
   L-Valine <=>  (extracellular space)

158. Xanthine exchange
   Xanthine <=>  (extracellular space)

159. Xylotriose exchange
   Xylotriose <=>  (extracellular space)

160. D-Xylose exchange
   D-Xylose <=>  (extracellular space)

161. Xylan (4 backbone units, 1 glcur side chain) exchange
   Xylan (4 backbone units, 1 glcur side chain) <=>  (extracellular space)

162. Xylan (8 backbone units, 2 glcur side chain) exchange
   Xylan (8 backbone units, 2 glcur side chain) <=>  (extracellular space)

163. Xylobiose exchange
   Xylobiose <=>  (extracellular space)

164. Zinc exchange
   Zinc <=>  (extracellular space)

Genes: ML_bin_26_GM001708, ML_bin_26_GM002173, ML_bin_26_GM002288, ML_bin_26_GM000128, ML_bin_26_GM000129